Butanoate metabolism in an organism or community that the file does not name
Subsystem of SRR9274617.asm1 (Gibbons-Lab/2021_microbiome_course_data), a genome-scale metabolic model of an organism or community that the file does not name. It holds 11 reactions and 8 genes.
The model file names no subsystems; reactions are grouped by the subsystem or pathway that their identifiers have in BiGG, VMH, KEGG or MetaCyc, so a group may be only a fragment of its pathway.

1. AAAN
   Acetaldehyde + Acetyl-CoA + H+ + NADH ⇌ S-acetoin + CoA + NAD+  (cytosol)
   Genes: k141_28_68

2. Alcohol dehydrogenase (butanol) NADP depnedent, EC 1.1.1.-, 1.1.1.1, 1.1.1.188, 1.1.1.2, 1.1.1.21
   Butanol + NADP+ → Butanal + H+ + NADPH  (cytosol)
   Genes: k141_30_21

3. Butanol synthase, EC 1.1.1.-
   Butanal + H+ + NADH ⇌ 1-Butanol + NAD+  (cytosol)
   Genes: k141_10_112 or k141_30_21

4. Butanol synthase (NADPH), EC 1.1.1.-, 1.1.1.1, 1.1.1.188, 1.1.1.2, 1.1.1.21
   Butanal + H+ + NADPH → 1-Butanol + NADP+  (cytosol)
   Genes: k141_26_278 or k141_30_21

5. 3-HYDROXYBUTYRATE-DEHYDROGENASE-RXN, EC 1.1.1.30
   (R)-3-Hydroxybutanoate + NAD+ ⇌ Acetoacetate + H+ + NADH  (cytosol)
   Genes: k141_26_34

6. BNOCA
   Butanoyl-CoA + H+ + NADPH → Butanal + CoA + NADP+  (cytosol)
   Genes: k141_30_21

7. Butyryl-coA reductase (NADH), EC 1.2.1.10, 1.2.1.57, 1.2.1.87
   Butanoyl-CoA + H+ + NADH → Butanal + CoA + NAD+  (cytosol)
   Genes: k141_30_21

8. R R  butanediol dehydrogenase, EC 1.1.1.4
   R R 2 3 Butanediol + NAD+ ⇌ R Acetoin + H+ + NADH  (cytosol)
   Genes: k141_30_19

9. Butyrate kinase, EC 2.7.2.7
   ATP + Butyrate (n-C4:0) ⇌ ADP + Butanoyl phosphate  (cytosol)

10. Phosphate butyryltransferase, EC 2.3.1.19
   Butanoyl-CoA + Phosphate ⇌ Butanoyl phosphate + CoA  (cytosol)
   Genes: k141_37_90

11. HCO3 equilibration reaction, EC 4.2.1.1
   CO2 + H2O ⇌ H+ + Bicarbonate  (cytosol)
   Genes: k141_10_31 (can also be spontaneous)